Transport in Corynebacterium ammoniagenes DSM 20306 DSM 20306 9 6
Subsystem of EMBL GEMs Corynebacterium ammoniagenes DSM 20306 DSM 20306 9 6, a genome-scale metabolic model of Corynebacterium ammoniagenes DSM 20306 DSM 20306 9 6. It holds 92 reactions and 74 genes.
The model file names no subsystems; reactions are grouped by the subsystem or pathway that their identifiers have in BiGG, VMH, KEGG or MetaCyc, so a group may be only a fragment of its pathway.

1. 2 Phosphoglycolate transport inout via proton symport
   H+ [extracellular space] + 2-Phosphoglycolate [extracellular space] ⇌ 2-Phosphoglycolate [cytosol] + H+ [cytosol]

2. ACYSBMNt
   Acetyl-cystine-bimane [cytosol] ⇌ Acetyl-cystine-bimane [extracellular space]

3. Adenosine transport in via proton symport
   Adenosine [extracellular space] + H+ [extracellular space] → Adenosine [cytosol] + H+ [cytosol]
   Genes: WP_003849521.1

4. Beta Alanine transport in via proton symport
   Beta-Alanine [extracellular space] + H+ [extracellular space] → Beta-Alanine [cytosol] + H+ [cytosol]
   Genes: WP_050759881.1

5. BMNt
   Bimane [cytosol] ⇌ Bimane [extracellular space]

6. Butanesulfonate transport via ABC system
   ATP [cytosol] + H2O [cytosol] + Butanesulfonate [extracellular space] → ADP [cytosol] + H+ [cytosol] + Phosphate [cytosol] + Butanesulfonate [cytosol]

7. Cadmium transport out via ABC system, EC 3.6.3.46
   ATP [cytosol] + Cadmium [cytosol] + H2O [cytosol] → ADP [cytosol] + H+ [cytosol] + Phosphate [cytosol] + Cadmium [extracellular space]
   Genes: WP_003846987.1 or WP_003847976.1

8. Cadminum transport out via antiport
   Cadmium [cytosol] + H+ [extracellular space] + Potassium [extracellular space] → H+ [cytosol] + Potassium [cytosol] + Cadmium [extracellular space]
   Genes: WP_075761523.1

9. Choline transport via ABC system
   ATP [cytosol] + H2O [cytosol] + Choline [extracellular space] → ADP [cytosol] + Choline [cytosol] + H+ [cytosol] + Phosphate [cytosol]
   Genes: WP_003845863.1 and WP_003846658.1 and WP_003846659.1 and WP_003846661.1

10. Citrate transport in via Mg complex
   Citrate [extracellular space] + H+ [extracellular space] + Magnesium [extracellular space] → Citrate [cytosol] + H+ [cytosol] + Magnesium [cytosol]
   Genes: WP_003848029.1

11. Citrate transport in via Mn complex
   Citrate [extracellular space] + H+ [extracellular space] + Mn2+ [extracellular space] → Citrate [cytosol] + H+ [cytosol] + Mn2+ [cytosol]
   Genes: WP_003848029.1

12. Citrate transport in via Ni complex
   Citrate [extracellular space] + H+ [extracellular space] + Nickel [extracellular space] → Citrate [cytosol] + H+ [cytosol] + Nickel [cytosol]
   Genes: WP_003848029.1

13. Citrate transport in via Ca complex
   Calcium [extracellular space] + Citrate [extracellular space] + H+ [extracellular space] → Calcium [cytosol] + Citrate [cytosol] + H+ [cytosol]
   Genes: WP_003848029.1

14. Chloride transport via proton antiport (2:1) (periplasm)
   H+ [cytosol] + 2 Chloride [extracellular space] ⇌ 2 Chloride [cytosol] + H+ [extracellular space]

15. Cytosine transport in via proton symport
   Cytosine [extracellular space] + H+ [extracellular space] → Cytosine [cytosol] + H+ [cytosol]
   Genes: WP_003849521.1

16. Cytidine transport in via proton symport
   Cytidine [extracellular space] + H+ [extracellular space] → Cytidine [cytosol] + H+ [cytosol]

17. D-alanine transport via proton symport
   D-Alanine [extracellular space] + H+ [extracellular space] ⇌ D-Alanine [cytosol] + H+ [cytosol]
   Genes: WP_003847064.1 or WP_003847231.1 or WP_003849464.1 or WP_040354459.1

18. D-serine transport via proton symport
   H+ [extracellular space] + D-Serine [extracellular space] ⇌ H+ [cytosol] + D-Serine [cytosol]
   Genes: WP_003847064.1 or WP_003849464.1

19. Ethanesulfonate transport via ABC system
   ATP [cytosol] + H2O [cytosol] + Ethanesulfonate [extracellular space] → ADP [cytosol] + H+ [cytosol] + Phosphate [cytosol] + Ethanesulfonate [cytosol]

20. Iron (II) transport via ABC system
   ATP [cytosol] + H2O [cytosol] + Fe2+ [extracellular space] → ADP [cytosol] + Fe2+ [cytosol] + H+ [cytosol] + Phosphate [cytosol]
   Genes: WP_040355403.1 or (WP_003846653.1 and WP_003848732.1)

21. Iron (III) transport via ABC system, EC 3.6.3.30
   ATP [cytosol] + H2O [cytosol] + Fe3+ [extracellular space] → ADP [cytosol] + Fe3+ [cytosol] + H+ [cytosol] + Phosphate [cytosol]
   Genes: WP_003846653.1 and WP_003848732.1

22. Folate transport via proton simport
   H+ [extracellular space] + Folate [extracellular space] ⇌ H+ [cytosol] + Folate [cytosol]

23. D-fructose transport via PEP:Pyr PTS
   Phosphoenolpyruvate [cytosol] + D-Fructose [extracellular space] → D-Fructose 1-phosphate [cytosol] + Pyruvate [cytosol]
   Genes: WP_003845518.1 or (WP_003845518.1 and WP_003845521.1) or (WP_003845516.1 and WP_003845518.1 and WP_003845521.1)

24. Fumarate reversible transport via symport
   Fumarate [extracellular space] + H+ [extracellular space] ⇌ Fumarate [cytosol] + H+ [cytosol]
   Genes: WP_003846976.1

25. D galactose transport in via proton symport
   D-Galactose [extracellular space] + H+ [extracellular space] → D-Galactose [cytosol] + H+ [cytosol]
   Genes: WP_003846407.1

26. D-galacturonate transport via proton symport, reversible
   D-Galacturonate [extracellular space] + H+ [extracellular space] ⇌ D-Galacturonate [cytosol] + H+ [cytosol]
   Genes: WP_003848477.1 or WP_040354768.1

27. D-glucose transport via ABC system, EC 3.6.3.17
   ATP [cytosol] + H2O [cytosol] + D-Glucose [extracellular space] → ADP [cytosol] + D-Glucose [cytosol] + H+ [cytosol] + Phosphate [cytosol]
   Genes: WP_003849499.1 and WP_003849628.1 and WP_003849630.1

28. D gluconate transport via proton symport
   H+ [extracellular space] + D Gluconate [extracellular space] → H+ [cytosol] + D Gluconate [cytosol]
   Genes: WP_040356336.1

29. D-gluconate transport via proton symport, reversible
   D-Gluconate [extracellular space] + H+ [extracellular space] ⇌ D-Gluconate [cytosol] + H+ [cytosol]
   Genes: WP_003849763.1 or WP_040356336.1

30. D-glucuronate transport via proton symport, reversible
   D-Glucuronate [extracellular space] + H+ [extracellular space] ⇌ D-Glucuronate [cytosol] + H+ [cytosol]
   Genes: WP_003848477.1 or WP_040354768.1

31. L-glutamine transport via ABC system, EC 3.6.3.21
   ATP [cytosol] + H2O [cytosol] + L-Glutamine [extracellular space] → ADP [cytosol] + L-Glutamine [cytosol] + H+ [cytosol] + Phosphate [cytosol]
   Genes: WP_003845487.1 and WP_003845488.1 and WP_003847767.1 and WP_040354393.1

32. L-glutamate transport via ABC system, EC 3.6.3.21
   ATP [cytosol] + H2O [cytosol] + L-Glutamate [extracellular space] → ADP [cytosol] + L-Glutamate [cytosol] + H+ [cytosol] + Phosphate [cytosol]
   Genes: WP_003848903.1 and WP_003848904.1

33. L glutamate transport via proton symport  reversible
   L-Glutamate [extracellular space] + H+ [extracellular space] ⇌ L-Glutamate [cytosol] + H+ [cytosol]
   Genes: WP_003846976.1 or WP_003848491.1

34. Glycine betaine transport via ABC system
   ATP [cytosol] + H2O [cytosol] + Glycine betaine [extracellular space] → ADP [cytosol] + Glycine betaine [cytosol] + H+ [cytosol] + Phosphate [cytosol]
   Genes: WP_003845863.1 and WP_003846658.1 and WP_003846659.1 and WP_003846661.1

35. Glycine betaine transport via proton symport, reversible
   Glycine betaine [extracellular space] + H+ [extracellular space] ⇌ Glycine betaine [cytosol] + H+ [cytosol]
   Genes: WP_003846399.1 or WP_003849570.1 or WP_050759902.1

36. Hexanesulfonate transport via ABC system
   ATP [cytosol] + H2O [cytosol] + Hexanesulfonate [extracellular space] → ADP [cytosol] + H+ [cytosol] + Phosphate [cytosol] + Hexanesulfonate [cytosol]

37. Mercury transport
   Hg2+ [extracellular space] ⇌ Hg2+ [cytosol]

38. L histidine reversible transport via proton symport
   H+ [extracellular space] + L-Histidine [extracellular space] ⇌ H+ [cytosol] + L-Histidine [cytosol]
   Genes: WP_075761497.1

39. Isocitrate transport in via Mg complex
   H+ [extracellular space] + Magnesium [extracellular space] + Isocitrate [extracellular space] → H+ [cytosol] + Isocitrate [cytosol] + Magnesium [cytosol]
   Genes: WP_003848029.1

40. L isoleucine reversible transport via proton symport
   H+ [extracellular space] + L-Isoleucine [extracellular space] ⇌ H+ [cytosol] + L-Isoleucine [cytosol]
   Genes: WP_040356327.1

41. Inosine transport in via proton symport
   H+ [extracellular space] + Inosine [extracellular space] → H+ [cytosol] + Inosine [cytosol]
   Genes: WP_003849521.1

42. Inositol transport in via proton symport
   H+ [extracellular space] + Myo-Inositol [extracellular space] ⇌ H+ [cytosol] + Myo-Inositol [cytosol]
   Genes: WP_003849524.1

43. Isethionate transport via ABC system
   ATP [cytosol] + H2O [cytosol] + Isethionate [extracellular space] → ADP [cytosol] + H+ [cytosol] + Phosphate [cytosol] + Isethionate [cytosol]

44. L leucine reversible transport via proton symport
   H+ [extracellular space] + L-Leucine [extracellular space] ⇌ H+ [cytosol] + L-Leucine [cytosol]
   Genes: WP_040356327.1

45. D malate transport in via proton symport
   H+ [extracellular space] + D-Malate [extracellular space] → H+ [cytosol] + D-Malate [cytosol]

46. Malate HNa lactate antiporter
   L-Lactate [cytosol] + Sodium [cytosol] + 2 H+ [extracellular space] + L-Malate [extracellular space] → 2 H+ [cytosol] + L-Malate [cytosol] + L-Lactate [extracellular space] + Sodium [extracellular space]
   Genes: WP_003849810.1

47. L malate reversible transport via proton symport
   H+ [extracellular space] + L-Malate [extracellular space] ⇌ H+ [cytosol] + L-Malate [cytosol]
   Genes: WP_003846976.1

48. Na+/malate symporter
   L-Malate [extracellular space] + Sodium [extracellular space] → L-Malate [periplasm] + Sodium [periplasm]
   Genes: WP_075761587.1

49. Maltose transport via ABC system, EC 3.6.3.19
   ATP [cytosol] + H2O [cytosol] + Maltose [extracellular space] → ADP [cytosol] + H+ [cytosol] + Maltose [cytosol] + Phosphate [cytosol]
   Genes: WP_003849499.1 and WP_003849628.1 and WP_003849630.1

50. MALTHPabc
   ATP [cytosol] + H2O [cytosol] + Maltoheptaose [extracellular space] → ADP [cytosol] + H+ [cytosol] + Maltoheptaose [cytosol] + Phosphate [cytosol]
   Genes: WP_003849499.1 and WP_003849628.1 and WP_003849630.1

51. D-mannose transport via PEP:Pyr PTS
   Phosphoenolpyruvate [cytosol] + D-Mannose [extracellular space] → D-Mannose 6-phosphate [cytosol] + Pyruvate [cytosol]
   Genes: WP_003849448.1 or (WP_003845516.1 and WP_003845521.1 and WP_003849448.1)

52. L-methionine transport via ABC system
   ATP [cytosol] + H2O [cytosol] + L-Methionine [extracellular space] → ADP [cytosol] + H+ [cytosol] + L-Methionine [cytosol] + Phosphate [cytosol]
   Genes: WP_003847805.1 and WP_003849729.1 and WP_003849730.1

53. Magnesium transport in/out via permease (no H+)
   Magnesium [extracellular space] → Magnesium [cytosol]
   Genes: WP_003845768.1

54. Manganese transport via ABC system, EC 3.6.3.35
   ATP [cytosol] + H2O [cytosol] + Mn2+ [extracellular space] → ADP [cytosol] + H+ [cytosol] + Mn2+ [cytosol] + Phosphate [cytosol]
   Genes: WP_040355542.1 or (WP_003847620.1 and WP_003848697.1 and WP_040355542.1) or (WP_003846690.1 and WP_003846692.1 and WP_003846694.1 and WP_040355094.1)

55. Sodium proton antiporter (H:NA is 2)
   Sodium [cytosol] + 2 H+ [extracellular space] → 2 H+ [cytosol] + Sodium [extracellular space]
   Genes: WP_075761550.1

56. L phenylalanine reversible transport via proton symport
   H+ [extracellular space] + L-Phenylalanine [extracellular space] ⇌ H+ [cytosol] + L-Phenylalanine [cytosol]
   Genes: WP_075761497.1

57. Phosphate transport via ABC system, EC 3.6.3.27
   ATP [cytosol] + H2O [cytosol] + Phosphate [extracellular space] → ADP [cytosol] + H+ [cytosol] + 2 Phosphate [cytosol]
   Genes: WP_003847539.1

58. L-proline transport via ABC system
   ATP [cytosol] + H2O [cytosol] + L-Proline [extracellular space] → ADP [cytosol] + H+ [cytosol] + Phosphate [cytosol] + L-Proline [cytosol]
   Genes: WP_003845863.1 and WP_003846658.1 and WP_003846659.1 and WP_003846661.1

59. Raffinose transport in via proton symport
   H+ [extracellular space] + Raffinose [extracellular space] → H+ [cytosol] + Raffinose [cytosol]

60. D-ribose transport via ABC system, EC 3.6.3.17
   ATP [cytosol] + H2O [cytosol] + D-Ribose [extracellular space] → ADP [cytosol] + H+ [cytosol] + Phosphate [cytosol] + D-Ribose [cytosol]
   Genes: WP_003849499.1 and WP_003849628.1 and WP_003849630.1

61. L serine reversible transport via proton symport
   H+ [extracellular space] + L-Serine [extracellular space] ⇌ H+ [cytosol] + L-Serine [cytosol]
   Genes: WP_003845727.1 or WP_003847064.1 or WP_003849445.1

62. SKMt2
   H+ [extracellular space] + Shikimate [extracellular space] ⇌ H+ [cytosol] + Shikimate [cytosol]
   Genes: WP_003845775.1

63. Sulfate transport in via proton symport
   H+ [extracellular space] + Sulfate [extracellular space] → H+ [cytosol] + Sulfate [cytosol]
   Genes: WP_003846210.1

64. Spermidine transport via ABC system, EC 3.6.3.31
   ATP [cytosol] + H2O [cytosol] + Spermidine [extracellular space] → ADP [cytosol] + H+ [cytosol] + Phosphate [cytosol] + Spermidine [cytosol]

65. Spermidine transport in via proton symport
   H+ [periplasm] + Spermidine [periplasm] → H+ [cytosol] + Spermidine [cytosol]

66. Sulfur diffusion
   Sulfur [extracellular space] ⇌ Sulfur [cytosol]
   Genes: none (spontaneous)

67. Sucrose transport via PEP:Pyr PTS
   Phosphoenolpyruvate [cytosol] + Sucrose [extracellular space] → Pyruvate [cytosol] + Sucrose 6-phosphate [cytosol]

68. Sulfoacetate transport via ABC system
   ATP [cytosol] + H2O [cytosol] + Sulfoacetate [extracellular space] → ADP [cytosol] + H+ [cytosol] + Phosphate [cytosol] + Sulfoacetate [cytosol]

69. Sulfate transport via ABC system, EC 3.6.3.25
   ATP [cytosol] + H2O [cytosol] + Sulfate [extracellular space] → ADP [cytosol] + H+ [cytosol] + Phosphate [cytosol] + Sulfate [cytosol]
   Genes: WP_003846236.1

70. Tartrate/succinate antiporter
   Succinate [cytosol] + L-tartrate [extracellular space] ⇌ L-tartrate [cytosol] + Succinate [extracellular space]

71. L threonine reversible transport via proton symport
   H+ [extracellular space] + L-Threonine [extracellular space] ⇌ H+ [cytosol] + L-Threonine [cytosol]
   Genes: WP_003847604.1

72. Trehalose  transport via ABC system
   ATP [cytosol] + H2O [cytosol] + Trehalose [extracellular space] → ADP [cytosol] + H+ [cytosol] + Phosphate [cytosol] + Trehalose [cytosol]
   Genes: WP_003849499.1 and WP_003849628.1 and WP_003849630.1

73. L tryptophan reversible transport via proton symport
   H+ [extracellular space] + L-Tryptophan [extracellular space] ⇌ H+ [cytosol] + L-Tryptophan [cytosol]
   Genes: WP_075761497.1

74. Thiosulfate transport via ABC system, EC 3.6.3.25
   ATP [cytosol] + H2O [cytosol] + Thiosulfate [extracellular space] → ADP [cytosol] + H+ [cytosol] + Phosphate [cytosol] + Thiosulfate [cytosol]
   Genes: WP_003846236.1

75. L tyrosine reversible transport via proton symport
   H+ [extracellular space] + L-Tyrosine [extracellular space] ⇌ H+ [cytosol] + L-Tyrosine [cytosol]
   Genes: WP_075761497.1

76. Uracil transport in via proton symport
   H+ [extracellular space] + Uracil [extracellular space] → H+ [cytosol] + Uracil [cytosol]
   Genes: WP_040354402.1

77. L valine reversible transport via proton symport
   H+ [extracellular space] + L-Valine [extracellular space] ⇌ H+ [cytosol] + L-Valine [cytosol]
   Genes: WP_040356327.1

78. D-xylose transport via ABC system
   ATP [cytosol] + H2O [cytosol] + D-Xylose [extracellular space] → ADP [cytosol] + H+ [cytosol] + Phosphate [cytosol] + D-Xylose [cytosol]
   Genes: WP_003849499.1 and WP_003849628.1 and WP_003849630.1

79. D-xylose transport in via proton symport
   H+ [extracellular space] + D-Xylose [extracellular space] → H+ [cytosol] + D-Xylose [cytosol]
   Genes: WP_003847159.1

80. Citrate transport in via Co complex
   Citrate [extracellular space] + Co2+ [extracellular space] + H+ [extracellular space] → Citrate [cytosol] + Co2+ [cytosol] + H+ [cytosol]
   Genes: WP_003848029.1

81. Cobalt (Co+2) transport via diffusion (extracellular to cytoplasm)
   Co2+ [cytosol] ⇌ Co2+ [extracellular space]
   Genes: WP_003845768.1

82. Cobalt transport via ABC system
   ATP [cytosol] + H2O [cytosol] + Co2+ [extracellular space] → ADP [cytosol] + Co2+ [cytosol] + H+ [cytosol] + Phosphate [cytosol]
   Genes: WP_003845474.1 and WP_003845476.1 and WP_003848948.1

83. Citrate transport in via Zn complex
   Citrate [extracellular space] + H+ [extracellular space] + Zinc [extracellular space] → Citrate [cytosol] + H+ [cytosol] + Zinc [cytosol]
   Genes: WP_003848029.1

84. Zinc transport out via antiport
   Zinc [cytosol] + H+ [extracellular space] + Potassium [extracellular space] → H+ [cytosol] + Potassium [cytosol] + Zinc [extracellular space]
   Genes: WP_075761523.1

85. Zinc transport via ABC system, EC 3.6.3.5
   ATP [cytosol] + H2O [cytosol] + Zinc [extracellular space] → ADP [cytosol] + H+ [cytosol] + Phosphate [cytosol] + Zinc [cytosol]
   Genes: WP_040355542.1 or (WP_003847620.1 and WP_003848697.1 and WP_040355542.1)

86. Copper transport via ABC system, EC 3.6.3.4
   ATP [cytosol] + H2O [cytosol] + Cu2+ [extracellular space] → ADP [cytosol] + Cu2+ [cytosol] + H+ [cytosol] + Phosphate [cytosol]
   Genes: WP_040355174.1

87. Copper export via ATPase, EC 3.6.3.4
   ATP [cytosol] + Cu2+ [cytosol] + H2O [cytosol] → ADP [cytosol] + H+ [cytosol] + Phosphate [cytosol] + Cu2+ [extracellular space]
   Genes: WP_003846985.1 or WP_040355174.1 or WP_040355339.1

88. Formate transport in via proton symport
   Formate [extracellular space] + H+ [extracellular space] → Formate [cytosol] + H+ [cytosol]
   Genes: WP_003848328.1

89. Formate transport out via proton antiport
   Formate [cytosol] + H+ [extracellular space] → H+ [cytosol] + Formate [extracellular space]
   Genes: WP_003848328.1

90. Nitrite transport in via proton symport, reversible
   H+ [extracellular space] + Nitrite [extracellular space] ⇌ H+ [cytosol] + Nitrite [cytosol]
   Genes: WP_003848328.1 or WP_003848652.1

91. Nitrite transport out via proton antiport
   Nitrite [cytosol] + H+ [extracellular space] → H+ [cytosol] + Nitrite [extracellular space]
   Genes: WP_003848328.1

92. Nitrate transport in via nitrite antiport
   Nitrite [cytosol] + Nitrate [extracellular space] → Nitrate [cytosol] + Nitrite [extracellular space]
   Genes: WP_003848652.1

Genes: WP_003849521.1, WP_050759881.1, WP_003846987.1, WP_003847976.1, WP_075761523.1, WP_003845863.1, WP_003846658.1, WP_003846659.1, WP_003846661.1, WP_003848029.1, WP_003845474.1, WP_003845476.1, WP_003848948.1, WP_003845768.1, WP_040355174.1, WP_003846985.1, WP_040355339.1, WP_003847064.1, WP_003847231.1, WP_003849464.1, WP_040354459.1, WP_040355403.1, WP_003846653.1, WP_003848732.1, WP_003848328.1, WP_003845518.1, WP_003845521.1, WP_003845516.1, WP_003846976.1, WP_003846407.1, WP_003848477.1, WP_040354768.1, WP_003849499.1, WP_003849628.1, WP_003849630.1, WP_040356336.1, WP_003849763.1, WP_003845487.1, WP_003845488.1, WP_003847767.1, WP_040354393.1, WP_003848903.1, WP_003848904.1, WP_003848491.1, WP_003846399.1, WP_003849570.1, WP_050759902.1, WP_075761497.1, WP_040356327.1, WP_003849524.1, WP_003849810.1, WP_075761587.1, WP_003849448.1, WP_003847805.1, WP_003849729.1, WP_003849730.1, WP_040355542.1, WP_003847620.1, WP_003848697.1, WP_003846690.1, WP_003846692.1, WP_003846694.1, WP_040355094.1, WP_075761550.1, WP_003848652.1, WP_003847539.1, WP_003845727.1, WP_003849445.1, WP_003845775.1, WP_003846210.1, WP_003846236.1, WP_003847604.1, WP_040354402.1, WP_003847159.1